2420309.3 (emmamglass/Bacterial_Pathogens_GENRE_Database): Galactose metabolism
Organism: Streptococcus sp. FDAARGOS_521
17 reactions and 27 genes.
The model file names no subsystems; reactions are grouped by the subsystem or pathway that their identifiers have in BiGG, VMH, KEGG or MetaCyc, so a group may be only a fragment of its pathway.
The model names genes by KEGG entries, such as sag:SAG1931. These are probably homologs, not this organism's own genes.

- 6-Phospho-D-galactose ⇌ D-Tagatose 6-phosphate in the cytosol. D-Galactose 6-phosphate ketol-isomerase (EC 5.3.1.26), encoded by sag:SAG1931 or sag:SAG1930.
- CTP + D-Tagatose 6-phosphate ⇌ CDP + D-Tagatose 1,6-biphosphate + H+ in the cytosol. CTP:D-Tagatose 6-phosphate 1-phosphotransferase (EC 2.7.1.11), encoded by sag:SAG0940.
- ITP + D-Tagatose 6-phosphate ⇌ IDP + H+ + D-Tagatose 1,6-biphosphate in the cytosol. ITP:D-Tagatose 6-phosphate 1-phosphotransferase (EC 2.7.1.11), encoded by sag:SAG0940.
- UTP + D-Tagatose 6-phosphate ⇌ UDP + H+ + D-Tagatose 1,6-biphosphate in the cytosol. UTP:D-Tagatose 6-phosphate 1-phosphotransferase (EC 2.7.1.11), encoded by sag:SAG0940.
- ATP + D-Tagatose 6-phosphate ⇌ ADP + H+ + D-Tagatose 1,6-biphosphate in the cytosol. ATP:D-tagatose-6-phosphate 1-phosphotransferase (EC 2.7.1.11, 2.7.1.144, 2.7.1.56), encoded by sag:SAG0940 or sag:SAG1929.
- D-Tagatose 1,6-biphosphate ⇌ Glycerone-phosphate + Glyceraldehyde3-phosphate in the cytosol. D-Tagatose 1,6-Bisphosphate D-Glyceraldehyde-3-Phosphate-Lyase (Glycerone-Phosphate-Forming) (EC 4.1.2.40), encoded by sag:SAG1928 or sus:Acid_1436.
- beta-Lactose + H2O ⇌ beta D-Galactose + ALPHA-D-GLUCOSE in the cytosol. Lactose galactohydrolase (EC 3.2.1.108), encoded by pds:CAY62_04650.
- H2O + Sucrose ⇌ D-Fructose + ALPHA-D-GLUCOSE in the cytosol. Sucrose Alpha-Glucohydrolase (EC 3.2.1.10, 3.2.1.20, 3.2.1.26), encoded by sag:SAG1691 or cbe:Cbei_0735.
- Stachyose + H2O ⇌ Manninotriose + D-Fructose in the cytosol. Stachyose Fructohydrolase (EC 3.2.1.26), encoded by sag:SAG1691.
- Melitose + H2O ⇌ Melibiose + D-Fructose in the cytosol. Raffinose Fructohydrolase (EC 3.2.1.26), encoded by sag:SAG1691.
- Dulcose + Protein N-pros-phosphohistidine ⇌ Galactitol 1-phosphate + Protein histidine in the cytosol. Protein-N(pai)-phosphohistidine:sugar N(pai)-phosphotransferase (EC 2.7.1.69), encoded by sag:SAG1805 or laca:LAC1533_1953 or olo:ADJ70_10450 or erh:ERH_0134.
- beta-Lactose + Protein N-pros-phosphohistidine ⇌ Lactose-6-phosphate + Protein histidine in the cytosol. Protein-N(pai)-phosphohistidine:sugar N(pai)-phosphotransferase (EC 2.7.1.69), encoded by sscu:CEP64_06365 or eft:M395_00605 or scv:A4G25_04595 or scv:A4G25_04600.
- N-Acetyl-beta-D-galactosamine + Protein N-pros-phosphohistidine ⇌ N-Acetyl-D-galactosamine 6-phosphate + Protein histidine in the cytosol. Protein-N(pai)-phosphohistidine:N-Acetyl-D-galactosamine N(pai)-phosphotransferase (EC 2.7.1.69), encoded by sag:SAG1902 or sag:SAG1898 or sag:SAG1900 or sag:SAG1899.
- D-Chondrosamine + Protein N-pros-phosphohistidine ⇌ D-Galactosamine 6-phosphate + Protein histidine in the cytosol. Protein-N(Pai)-Phosphohistidine:D-Galactosamine N(Pai)-Phosphotransferase (EC 2.7.1.69), encoded by sag:SAG1902.
- D-Galactose 1-phosphate + UDP-glucose ⇌ UDP-galactose + Glucose-1-phosphate in the cytosol. UDPglucose:alpha-D-galactose-1-phosphate uridylyltransferase (EC 2.7.7.12), encoded by vao:FA707_01720 or tme:Tmel_0076.
- UDP-glucose ⇌ UDP-galactose in the cytosol. 4-epimerase (EC 5.1.3.2), encoded by erf:FIU90_05980 or sag:SAG1923.
- H2O → beta D-Galactose in the cytosol. Galactan Galactohydrolase (EC 3.2.1.145, 3.2.1.23), encoded by arh:AHiyo8_44430 or bsca:BBSC_0689.